One subsystem of AGORA2 Streptococcus pneumoniae GA13494, a genome-scale metabolic model of Streptococcus pneumoniae GA13494, version 2.01: 148 reactions and 117 genes.

1. 1,2 diacylglycerol transport (extracellular to cytoplasm, n-C18:0)
   1,2-Diacyl-sn-glycerol (dioctadecanoyl, n-C18:0) [extracellular space] => 1,2-Diacyl-sn-glycerol (dioctadecanoyl, n-C18:0) [cytosol]

2. 4-aminobenzoic acid transport via proton symport
   4-Aminobenzoate [extracellular space] + H+ [extracellular space] => 4-Aminobenzoate [cytosol] + H+ [cytosol]

3. Acetaldehyde Reversible Transport
   Acetaldehyde [extracellular space] <=> Acetaldehyde [cytosol]
   MetaNetX MNXR95212

4. N-acetylglucosamine transport via proton symport irreversible
   N-acetyl-D-glucosamine [extracellular space] + H+ [extracellular space] => N-acetyl-D-glucosamine [cytosol] + H+ [cytosol]

5. N-Acetyl-D-glucosamine transport via PEP:Pyr PTS, EC 2.7.1.69
   N-acetyl-D-glucosamine [extracellular space] + Phosphoenolpyruvate [cytosol] => N-acetyl-D-glucosamine 6-phosphate(2-) [cytosol] + Pyruvate [cytosol]
   Genes: SPAR31_RS09845 and unknown gene and SPAR31_RS12620 and SPAR31_RS12620
   MetaNetX MNXR81468

6. N-acetylneuraminic acid uptake via ABC transporter
   N-acetylneuraminate [extracellular space] + ATP [cytosol] + H2O [cytosol] => N-acetylneuraminate [cytosol] + ADP [cytosol] + H+ [cytosol] + phosphate [cytosol]

7. acetate transporter
   Acetate [extracellular space] <=> Acetate [cytosol]

8. adenine transport in via proton symport
   Adenine [extracellular space] + H+ [extracellular space] => Adenine [cytosol] + H+ [cytosol]

9. L-alanyl-L-aspartate transport via ABC system
   L-alanyl-L-aspartate [extracellular space] + ATP [cytosol] + H2O [cytosol] => ADP [cytosol] + L-alanyl-L-aspartate [cytosol] + H+ [cytosol] + phosphate [cytosol]
   Genes: SPAR31_RS14510 or (SPAR31_RS10455 or SPAR31_RS14520) or (SPAR31_RS0103580 or SPAR31_RS14515) or (SPAR31_RS08285 or SPAR31_RS11895 or SPAR31_RS06205 or SPAR31_RS14530)
   MetaNetX MNXR66728

10. L-alanyl-L-glutamine transport via ABC system
   L-alanyl-L-glutamine [extracellular space] + ATP [cytosol] + H2O [cytosol] => ADP [cytosol] + L-alanyl-L-glutamine [cytosol] + H+ [cytosol] + phosphate [cytosol]
   Genes: SPAR31_RS14510 or (SPAR31_RS10455 or SPAR31_RS14520) or (SPAR31_RS0103580 or SPAR31_RS14515) or (SPAR31_RS14530 or SPAR31_RS06205 or SPAR31_RS11895 or SPAR31_RS08285)
   MetaNetX MNXR66733

11. L-alanyl-L-glutamate transport via ABC system
   L-alanyl-L-glutamate [extracellular space] + ATP [cytosol] + H2O [cytosol] => ADP [cytosol] + L-alanyl-L-glutamate [cytosol] + H+ [cytosol] + phosphate [cytosol]
   Genes: SPAR31_RS14510 or (SPAR31_RS14520 or SPAR31_RS10455) or (SPAR31_RS0103580 or SPAR31_RS14515) or (SPAR31_RS08285 or SPAR31_RS06205 or SPAR31_RS14530 or SPAR31_RS11895)
   MetaNetX MNXR27782

12. L-alanylglycine transport via ABC system
   L-alanylglycine [extracellular space] + ATP [cytosol] + H2O [cytosol] => ADP [cytosol] + L-alanylglycine [cytosol] + H+ [cytosol] + phosphate [cytosol]
   Genes: SPAR31_RS14510 or (SPAR31_RS10455 or SPAR31_RS14520) or (SPAR31_RS0103580 or SPAR31_RS14515) or (SPAR31_RS08285 or SPAR31_RS11895 or SPAR31_RS06205 or SPAR31_RS14530)
   MetaNetX MNXR66734

13. L-alanyl-L-histidine transport via ABC system
   L-alanyl-L-histidine [extracellular space] + ATP [cytosol] + H2O [cytosol] => ADP [cytosol] + L-alanyl-L-histidine [cytosol] + H+ [cytosol] + phosphate [cytosol]
   Genes: SPAR31_RS14510 or (SPAR31_RS14520 or SPAR31_RS10455) or (SPAR31_RS14515 or SPAR31_RS0103580) or (SPAR31_RS08285 or SPAR31_RS14530 or SPAR31_RS06205 or SPAR31_RS11895)
   MetaNetX MNXR66735

14. L-alanyl-L-leucine transport via ABC system
   L-alanyl-L-leucine [extracellular space] + ATP [cytosol] + H2O [cytosol] => ADP [cytosol] + L-alanyl-L-leucine [cytosol] + H+ [cytosol] + phosphate [cytosol]
   Genes: SPAR31_RS14510 or (SPAR31_RS10455 or SPAR31_RS14520) or (SPAR31_RS0103580 or SPAR31_RS14515) or (SPAR31_RS08285 or SPAR31_RS11895 or SPAR31_RS06205 or SPAR31_RS14530)
   MetaNetX MNXR66736

15. L-alanyl-L-threonine transport via ABC system
   L-alanyl-L-threonine [extracellular space] + ATP [cytosol] + H2O [cytosol] => ADP [cytosol] + L-alanyl-L-threonine [cytosol] + H+ [cytosol] + phosphate [cytosol]
   Genes: SPAR31_RS14510 or (SPAR31_RS10455 or SPAR31_RS14520) or (SPAR31_RS14515 or SPAR31_RS0103580) or (SPAR31_RS08285 or SPAR31_RS11895 or SPAR31_RS14530 or SPAR31_RS06205)
   MetaNetX MNXR79909

16. L-Alanine Reversible Transport via Proton Symport
   L-alanine [extracellular space] + H+ [extracellular space] <=> L-alanine [cytosol] + H+ [cytosol]
   MetaNetX MNXR95704

17. arbutin transport via PEP:Pyr PTS
   Arbutin [extracellular space] + Phosphoenolpyruvate [cytosol] => Arbutin 6-phosphate [cytosol] + Pyruvate [cytosol]
   Genes: unknown gene and SPAR31_RS09845 and SPAR31_RS07055 and SPAR31_RS07055 and SPAR31_RS07055
   MetaNetX MNXR27756

18. L-arabinose transport via ABC system, EC 3.6.3.17
   L-arabinose [extracellular space] + ATP [cytosol] + H2O [cytosol] => ADP [cytosol] + L-arabinose [cytosol] + H+ [cytosol] + phosphate [cytosol]
   Genes: ((SPAR31_RS04770 or SPAR31_RS14555) and (SPAR31_RS14110 or SPAR31_RS14550) and SPAR31_RS14560) or SPAR31_RS12170
   MetaNetX MNXR774

19. L-arginine transport via ABC system, EC 3.6.3.21
   L-arginine [extracellular space] + ATP [cytosol] + H2O [cytosol] => ADP [cytosol] + L-arginine [cytosol] + H+ [cytosol] + phosphate [cytosol]
   Genes: 760772.3.469_30.peg or 760772.3.818_30.peg
   MetaNetX MNXR785

20. Y+Lat2 Utilized Transport
   L-arginine [extracellular space] + Ornithine [cytosol] <=> L-arginine [cytosol] + Ornithine [extracellular space]
   Genes: 760772.3.1928.peg
   MetaNetX MNXR30738

21. L arginine transport in via proton symport
   L-arginine [extracellular space] + H+ [extracellular space] => L-arginine [cytosol] + H+ [cytosol]
   MetaNetX MNXR786

22. L-asparagine reversible transport via proton symport
   L-asparagine [extracellular space] + H+ [extracellular space] <=> L-asparagine [cytosol] + H+ [cytosol]
   MetaNetX MNXR849

23. L-aspartate reversible transport via proton symport
   L-aspartate [extracellular space] + H+ [extracellular space] <=> L-aspartate [cytosol] + H+ [cytosol]
   MetaNetX MNXR873

24. Biotin transport via ABC system
   ATP [cytosol] + Biotin [extracellular space] + H2O [cytosol] => ADP [cytosol] + Biotin [cytosol] + H+ [cytosol] + phosphate [cytosol]
   Genes: 760772.3.776_16.peg
   MetaNetX MNXR27598

25. Calcium transport via proton antiport, irreversible
   calcium(2+) [extracellular space] + H+ [cytosol] => calcium(2+) [cytosol] + H+ [extracellular space]
   MetaNetX MNXR1036

26. cadmium transport out via ABC system, EC 3.6.3.3, 3.6.3.46
   ATP [cytosol] + Cadmium [cytosol] + H2O [cytosol] => ADP [cytosol] + Cadmium [extracellular space] + H+ [cytosol] + phosphate [cytosol]
   Genes: SPAR31_RS12950 or SPAR31_RS07710
   MetaNetX MNXR19981

27. cadmium transport out via antiport, reversible
   Cadmium [cytosol] + H+ [extracellular space] + potassium [extracellular space] <=> Cadmium [extracellular space] + H+ [cytosol] + potassium [cytosol]
   Genes: SPAR31_RS14355
   MetaNetX MNXR79902

28. potassium transport via uniport reversible (facilitated diffusion)
   potassium [extracellular space] <=> potassium [cytosol]
   MetaNetX MNXR3189

29. potassium proton antiporter irreversible
   H+ [extracellular space] + potassium [cytosol] => H+ [cytosol] + potassium [extracellular space]
   Genes: (SPAR31_RS04730 or SPAR31_RS06625) or (SPAR31_RS04735 or SPAR31_RS06630)

30. Zinc transport out via antiport
   H+ [extracellular space] + potassium [extracellular space] + Zinc [cytosol] <=> H+ [cytosol] + potassium [cytosol] + Zinc [extracellular space]
   Genes: SPAR31_RS14355
   MetaNetX MNXR27629

31. zinc transport via ABC system, EC 3.6.3.5
   ATP [cytosol] + H2O [cytosol] + Zinc [extracellular space] => ADP [cytosol] + H+ [cytosol] + phosphate [cytosol] + Zinc [cytosol]
   Genes: SPAR31_RS13325 and SPAR31_RS13320 and unknown gene
   MetaNetX MNXR5385

32. cellobiose transport via PEPPyr PTS
   cellobiose [extracellular space] + Phosphoenolpyruvate [cytosol] => 6-Phospho-beta-D-glucosyl-(1,4)-D-glucose [cytosol] + Pyruvate [cytosol]
   Genes: ((SPAR31_RS05460 or SPAR31_RS15310) and (SPAR31_RS05450 or SPAR31_RS15320)) or (SPAR31_RS05455 or SPAR31_RS15315)
   MetaNetX MNXR66727

33. L-cysteinylglycine transport via ABC system
   ATP [cytosol] + L-cysteinylglycine [extracellular space] + H2O [cytosol] => ADP [cytosol] + L-cysteinylglycine [cytosol] + H+ [cytosol] + phosphate [cytosol]
   Genes: SPAR31_RS14510 or (SPAR31_RS14520 or SPAR31_RS10455) or (SPAR31_RS14515 or SPAR31_RS0103580) or (SPAR31_RS14530 or SPAR31_RS06205 or SPAR31_RS11895 or SPAR31_RS08285)
   MetaNetX MNXR1130

34. CO2 Transporter via Diffusion
   CO2 [extracellular space] <=> CO2 [cytosol]
   MetaNetX MNXR96810

35. cobalt transport in/out via permease (no H+)
   Co2+ [cytosol] <=> Co2+ [extracellular space]
   Genes: SPAR31_RS05155 or SPAR31_RS13975
   MetaNetX MNXR82021

36. L-cysteine transport via ABC system, EC 3.6.3.21
   ATP [cytosol] + L-cysteine [extracellular space] + H2O [cytosol] => ADP [cytosol] + L-cysteine [cytosol] + H+ [cytosol] + phosphate [cytosol]
   Genes: 760772.3.138_19.peg or 760772.3.621_19.peg
   MetaNetX MNXR1366

37. M-diaminopimelic acid ABC transport
   meso-2,6-Diaminoheptanedioate [extracellular space] + ATP [cytosol] + H2O [cytosol] => meso-2,6-Diaminoheptanedioate [cytosol] + ADP [cytosol] + H+ [cytosol] + phosphate [cytosol]
   MetaNetX MNXR1433

38. Gemcitabine (2,2-difluorodeoxycytidine) Purine nucleoside ABC transporter
   ATP [cytosol] + Gemcitabine [extracellular space] + H2O [cytosol] => ADP [cytosol] + Gemcitabine [cytosol] + H+ [cytosol] + phosphate [cytosol]
   Genes: 760772.3.839_22.peg or 760772.3.840_23.peg or 760772.3.841_24.peg

39. 2,2-Difluorodeoxyuridine export
   2,2-Difluorodeoxyuridine [cytosol] => 2,2-Difluorodeoxyuridine [extracellular space]
   Genes: 760772.3.839_22.peg or 760772.3.840_23.peg or 760772.3.841_24.peg

40. ethanol reversible transport via proton symport
   Ethanol [extracellular space] + H+ [extracellular space] <=> Ethanol [cytosol] + H+ [cytosol]

41. iron (II) transport via ABC system
   ATP [cytosol] + Fe2+ [extracellular space] + H2O [cytosol] => ADP [cytosol] + Fe2+ [cytosol] + H+ [cytosol] + phosphate [cytosol]
   MetaNetX MNXR2211

42. iron (III) transport via ABC system, EC 3.6.3.30
   ATP [cytosol] + Fe3+ [extracellular space] + H2O [cytosol] => ADP [cytosol] + Fe3+ [cytosol] + H+ [cytosol] + phosphate [cytosol]
   MetaNetX MNXR2227

43. Folate Transport by ABCa11
   ATP [cytosol] + Folate [cytosol] + H2O [cytosol] => ADP [cytosol] + Folate [extracellular space] + H+ [cytosol] + phosphate [cytosol]
   Genes: 760772.3.2001_27.peg or 760772.3.2002_27.peg or 760772.3.2003_27.peg

44. formate transport via diffusion
   Formate [extracellular space] <=> Formate [cytosol]

45. D-fructose transport via PEP:Pyr PTS
   D-Fructose [extracellular space] + Phosphoenolpyruvate [cytosol] => D-Fructose 1-phosphate [cytosol] + Pyruvate [cytosol]
   Genes: unknown gene and SPAR31_RS09845 and unknown genes
   MetaNetX MNXR82881

46. Transport of D-Fructose via Uniport
   D-Fructose [extracellular space] <=> D-Fructose [cytosol]
   MetaNetX MNXR99663

47. Galactitol transport via PEP:Pyr PTS
   galactitol [extracellular space] + Phosphoenolpyruvate [cytosol] => Galactitol 1-phosphate [cytosol] + Pyruvate [cytosol]
   Genes: unknown genes and SPAR31_RS09845
   MetaNetX MNXR2532

48. D-galactose transport via ABC system, EC 3.6.3.17
   ATP [cytosol] + D-Galactose [extracellular space] + H2O [cytosol] => ADP [cytosol] + D-Galactose [cytosol] + H+ [cytosol] + phosphate [cytosol]
   MetaNetX MNXR50923

49. D-glucosamine transport via PEP:Pyr PTS
   D-Glucosamine [extracellular space] + Phosphoenolpyruvate [cytosol] => D-Glucosamine 6-phosphate [cytosol] + Pyruvate [cytosol]
   Genes: unknown gene and SPAR31_RS09845
   MetaNetX MNXR2545

50. Glycoaldehydye reversible transport
   glycolaldehyde [extracellular space] <=> glycolaldehyde [cytosol]
   MetaNetX MNXR2566

51. glucuronate transport in via proton symport
   D-glucuronate [extracellular space] + H+ [extracellular space] <=> D-glucuronate [cytosol] + H+ [cytosol]
   MetaNetX MNXR2684

52. D-glucose transport via ABC system, EC 3.6.3.17
   ATP [cytosol] + D-glucose [extracellular space] + H2O [cytosol] => ADP [cytosol] + D-glucose [cytosol] + H+ [cytosol] + phosphate [cytosol]
   Genes: ((SPAR31_RS14555 or SPAR31_RS04770) and (SPAR31_RS14550 or SPAR31_RS14110) and SPAR31_RS14560) or SPAR31_RS12170
   MetaNetX MNXR93922

53. D-glucose transport via PEP:Pyr PTS
   D-glucose [extracellular space] + Phosphoenolpyruvate [cytosol] => D-Glucose 6-phosphate [cytosol] + Pyruvate [cytosol]
   Genes: unknown genes and SPAR31_RS09845 and unknown genes or (SPAR31_RS07845 and SPAR31_RS07845)
   MetaNetX MNXR93928

54. L-glutamine transport via ABC system, EC 3.6.3.21
   ATP [cytosol] + L-glutamine [extracellular space] + H2O [cytosol] => ADP [cytosol] + L-glutamine [cytosol] + H+ [cytosol] + phosphate [cytosol]
   Genes: 760772.3.1259_24.peg
   MetaNetX MNXR2704

55. Amino Acid-Polyamine-Organocation (Apc) Tcdb:2.A.3.8.1
   L-glutamine [extracellular space] + L-tryptophan [cytosol] <=> L-glutamine [cytosol] + L-tryptophan [extracellular space]
   MetaNetX MNXR105530

56. Amino Acid-Polyamine-Organocation (Apc) Tcdb:2.A.3.8.1
   L-glutamine [extracellular space] + L-phenylalanine [cytosol] <=> L-glutamine [cytosol] + L-phenylalanine [extracellular space]
   MetaNetX MNXR105531

57. Amino Acid-Polyamine-Organocation (Apc) Tcdb:2.A.3.8.1
   L-glutamine [extracellular space] + L-tyrosine [cytosol] <=> L-glutamine [cytosol] + L-tyrosine [extracellular space]
   MetaNetX MNXR105532

58. L-glutamate transport via proton symport, reversible
   L-glutamate [extracellular space] + H+ [extracellular space] <=> L-glutamate [cytosol] + H+ [cytosol]
   MetaNetX MNXR31615

59. Glycyl-L-asparagine transport via ABC system
   ATP [cytosol] + Glycyl-L-asparagine [extracellular space] + H2O [cytosol] => ADP [cytosol] + Glycyl-L-asparagine [cytosol] + H+ [cytosol] + phosphate [cytosol]
   Genes: SPAR31_RS14510 or (SPAR31_RS14520 or SPAR31_RS10455) or (SPAR31_RS0103580 or SPAR31_RS14515) or (SPAR31_RS08285 or SPAR31_RS14530 or SPAR31_RS06205 or SPAR31_RS11895)
   MetaNetX MNXR66738

60. Glycyl-L-aspartate transport via ABC system
   ATP [cytosol] + Glycyl-L-aspartate [extracellular space] + H2O [cytosol] => ADP [cytosol] + Glycyl-L-aspartate [cytosol] + H+ [cytosol] + phosphate [cytosol]
   Genes: SPAR31_RS14510 or (SPAR31_RS14520 or SPAR31_RS10455) or (SPAR31_RS14515 or SPAR31_RS0103580) or (SPAR31_RS06205 or SPAR31_RS14530 or SPAR31_RS11895 or SPAR31_RS08285)
   MetaNetX MNXR66732

61. Glycine betaine transport via ABC system
   ATP [cytosol] + glycine betaine [extracellular space] + H2O [cytosol] => ADP [cytosol] + glycine betaine [cytosol] + H+ [cytosol] + phosphate [cytosol]
   Genes: SPAR31_RS14375 or SPAR31_RS14370
   MetaNetX MNXR2744

62. Gly-Cys ABC transporter
   ATP [cytosol] + Gly-Cys [extracellular space] + H2O [cytosol] => ADP [cytosol] + Gly-Cys [cytosol] + H+ [cytosol] + phosphate [cytosol]
   Genes: SPAR31_RS14510 or (SPAR31_RS10455 or SPAR31_RS14520) or (SPAR31_RS0103580 or SPAR31_RS14515) or (SPAR31_RS08285 or SPAR31_RS11895 or SPAR31_RS14530 or SPAR31_RS06205)
   MetaNetX MNXR29608

63. Glycerol Transport via Channel
   Glycerol [cytosol] <=> Glycerol [extracellular space]
   Genes: SPAR31_RS13370
   MetaNetX MNXR100343

64. Glycyl-L-glutamine transport via ABC system
   ATP [cytosol] + Glycyl-L-glutamine [extracellular space] + H2O [cytosol] => ADP [cytosol] + Glycyl-L-glutamine [cytosol] + H+ [cytosol] + phosphate [cytosol]
   Genes: SPAR31_RS14510 or (SPAR31_RS14520 or SPAR31_RS10455) or (SPAR31_RS14515 or SPAR31_RS0103580) or (SPAR31_RS14530 or SPAR31_RS06205 or SPAR31_RS11895 or SPAR31_RS08285)
   MetaNetX MNXR66739

65. Glycyl-L-glutamate transport via ABC system
   ATP [cytosol] + Glycyl-L-glutamate [extracellular space] + H2O [cytosol] => ADP [cytosol] + Glycyl-L-glutamate [cytosol] + H+ [cytosol] + phosphate [cytosol]
   Genes: SPAR31_RS14510 or (SPAR31_RS10455 or SPAR31_RS14520) or (SPAR31_RS14515 or SPAR31_RS0103580) or (SPAR31_RS11895 or SPAR31_RS06205 or SPAR31_RS14530 or SPAR31_RS08285)
   MetaNetX MNXR66729

66. Transport of Glycylleucine by the Apical Pept1 Amino Acid Transporters
   Glycylleucine [extracellular space] + H+ [extracellular space] => Glycylleucine [cytosol] + H+ [cytosol]
   Genes: SPAR31_RS14510 or (SPAR31_RS10455 or SPAR31_RS14520) or (SPAR31_RS0103580 or SPAR31_RS14515) or (SPAR31_RS08285 or SPAR31_RS06205 or SPAR31_RS14530 or SPAR31_RS11895)
   MetaNetX MNXR100350

67. Glycyl-L-methionine transport via ABC system
   ATP [cytosol] + Glycyl-L-methionine [extracellular space] + H2O [cytosol] => ADP [cytosol] + Glycyl-L-methionine [cytosol] + H+ [cytosol] + phosphate [cytosol]
   Genes: SPAR31_RS14510 or (SPAR31_RS14520 or SPAR31_RS10455) or (SPAR31_RS0103580 or SPAR31_RS14515) or (SPAR31_RS08285 or SPAR31_RS11895 or SPAR31_RS06205 or SPAR31_RS14530)
   MetaNetX MNXR66730

68. Glycyl-L-phenylalanine transport via ABC system
   ATP [cytosol] + Glycylphenylalanine [extracellular space] + H2O [cytosol] => ADP [cytosol] + Glycylphenylalanine [cytosol] + H+ [cytosol] + phosphate [cytosol]
   Genes: SPAR31_RS14510 or (SPAR31_RS10455 or SPAR31_RS14520) or (SPAR31_RS14515 or SPAR31_RS0103580) or (SPAR31_RS11895 or SPAR31_RS14530 or SPAR31_RS06205 or SPAR31_RS08285)
   MetaNetX MNXR29610

69. Glycyl-L-proline transport via ABC system
   ATP [cytosol] + Glycylproline [extracellular space] + H2O [cytosol] => ADP [cytosol] + Glycylproline [cytosol] + H+ [cytosol] + phosphate [cytosol]
   Genes: SPAR31_RS14510 or (SPAR31_RS10455 or SPAR31_RS14520) or (SPAR31_RS14515 or SPAR31_RS0103580) or (SPAR31_RS11895 or SPAR31_RS14530 or SPAR31_RS06205 or SPAR31_RS08285)
   MetaNetX MNXR27780

70. Glycyl-L-tyrosine transport via ABC system
   ATP [cytosol] + Glycyl-L-tyrosine [extracellular space] + H2O [cytosol] => ADP [cytosol] + Glycyl-L-tyrosine [cytosol] + H+ [cytosol] + phosphate [cytosol]
   Genes: SPAR31_RS14510 or (SPAR31_RS10455 or SPAR31_RS14520) or (SPAR31_RS14515 or SPAR31_RS0103580) or (SPAR31_RS14530 or SPAR31_RS06205 or SPAR31_RS11895 or SPAR31_RS08285)
   MetaNetX MNXR29611

71. Glycine Reversible Transport via Proton Symport
   Glycine [extracellular space] + H+ [extracellular space] <=> Glycine [cytosol] + H+ [cytosol]
   MetaNetX MNXR100368

72. H2O Transport via Diffusion
   H2O [extracellular space] <=> H2O [cytosol]
   MetaNetX MNXR98641

73. Heme transport via ABC system, EC 3.6.3.41
   ATP [cytosol] + H2O [cytosol] + Protoheme [extracellular space] => ADP [cytosol] + H+ [cytosol] + Protoheme [cytosol] + phosphate [cytosol]
   MetaNetX MNXR76153

74. Mercury (Hg+2) ABC transporter
   ATP [cytosol] + H2O [cytosol] + Hg2+ [cytosol] => ADP [cytosol] + H+ [cytosol] + Hg2+ [extracellular space] + phosphate [cytosol]
   Genes: SPAR31_RS07710 or SPAR31_RS12950
   MetaNetX MNXR2956

75. L-histidine reversible transport via proton symport
   H+ [extracellular space] + L-histidine [extracellular space] <=> H+ [cytosol] + L-histidine [cytosol]
   MetaNetX MNXR2972

76. Hydroxymethylpyrimidine transport via ABC
   4-Amino-5-hydroxymethyl-2-methylpyrimidine [extracellular space] + ATP [cytosol] + H2O [cytosol] => 4-Amino-5-hydroxymethyl-2-methylpyrimidine [cytosol] + ADP [cytosol] + H+ [cytosol] + phosphate [cytosol]
   Genes: 760772.3.715_26.peg or 760772.3.716_29.peg or 760772.3.717_28.peg

77. L-isoleucine transport via ABC system
   ATP [cytosol] + H2O [cytosol] + L-isoleucine [extracellular space] => ADP [cytosol] + H+ [cytosol] + L-isoleucine [cytosol] + phosphate [cytosol]
   Genes: 760772.3.743_22.peg or 760772.3.745_23.peg or 760772.3.746_26.peg or 760772.3.747_25.peg or 760772.3.748_24.peg
   MetaNetX MNXR3094

78. L-isoleucine reversible transport via proton symport
   H+ [extracellular space] + L-isoleucine [extracellular space] <=> H+ [cytosol] + L-isoleucine [cytosol]
   Genes: SPAR31_RS07275
   MetaNetX MNXR3095

79. Transport of L-Isoleucine  via Sodium Symport
   L-isoleucine [extracellular space] + Sodium [extracellular space] => L-isoleucine [cytosol] + Sodium [cytosol]
   Genes: 760772.3.629_27.peg
   MetaNetX MNXR100823

80. Inulin import through ABC transport system
   ATP [cytosol] + H2O [cytosol] + Chicory inulin [extracellular space] => ADP [cytosol] + H+ [cytosol] + Chicory inulin [cytosol] + phosphate [cytosol]

81. Lactose transport via PEP:Pyr PTS, EC 2.8.3.1
   Lactose [extracellular space] + Phosphoenolpyruvate [cytosol] => Lactose 6-phosphate [cytosol] + Pyruvate [cytosol]
   Genes: (SPAR31_RS06620 or SPAR31_RS09880 or SPAR31_RS0102895) or SPAR31_RS09885 or (SPAR31_RS09880 or SPAR31_RS06620 or SPAR31_RS0102895)
   MetaNetX MNXR3198

82. L-leucine transport via ABC system
   ATP [cytosol] + H2O [cytosol] + L-leucine [extracellular space] => ADP [cytosol] + H+ [cytosol] + L-leucine [cytosol] + phosphate [cytosol]
   Genes: 760772.3.743_22.peg or 760772.3.745_23.peg or 760772.3.746_26.peg or 760772.3.747_25.peg or 760772.3.748_24.peg
   MetaNetX MNXR3222

83. L-leucine reversible transport via proton symport
   H+ [extracellular space] + L-leucine [extracellular space] <=> H+ [cytosol] + L-leucine [cytosol]
   Genes: SPAR31_RS07275
   MetaNetX MNXR3223

84. Transport of L-Leucine via Sodium Symport
   L-leucine [extracellular space] + Sodium [extracellular space] => L-leucine [cytosol] + Sodium [cytosol]
   Genes: 760772.3.629_27.peg
   MetaNetX MNXR101056

85. L-lysine reversible transport via proton symport
   H+ [extracellular space] + L-lysine [extracellular space] <=> H+ [cytosol] + L-lysine [cytosol]
   Genes: 760772.3.468_23.peg
   MetaNetX MNXR3355

86. L-Lactate Reversible Transport via Proton Symport
   H+ [extracellular space] + L-lactate [extracellular space] <=> H+ [cytosol] + L-lactate [cytosol]
   MetaNetX MNXR101277

87. maltohexaose transport via ABC system
   ATP [cytosol] + H2O [cytosol] + Maltohexaose [extracellular space] => ADP [cytosol] + H+ [cytosol] + Maltohexaose [cytosol] + phosphate [cytosol]
   Genes: SPAR31_RS12995 or SPAR31_RS13000 or SPAR31_RS12990
   MetaNetX MNXR55687

88. Maltotriose transport via ABC system, EC 3.6.3
   ATP [cytosol] + H2O [cytosol] + maltotriose [extracellular space] => ADP [cytosol] + H+ [cytosol] + maltotriose [cytosol] + phosphate [cytosol]
   Genes: SPAR31_RS12995 and SPAR31_RS12990 and unknown gene and SPAR31_RS13000
   MetaNetX MNXR55689

89. maltose transport via ABC system, EC 3.6.3.19
   ATP [cytosol] + H2O [cytosol] + Maltose [extracellular space] => ADP [cytosol] + H+ [cytosol] + Maltose [cytosol] + phosphate [cytosol]
   Genes: ((SPAR31_RS14555 or SPAR31_RS04770) and (SPAR31_RS14550 or SPAR31_RS14110) and SPAR31_RS14560) or SPAR31_RS12170 or (SPAR31_RS13000 and SPAR31_RS12995 and SPAR31_RS12990)
   MetaNetX MNXR3403

90. maltose transport via PEP:Pyr PTS
   Maltose [extracellular space] + Phosphoenolpyruvate [cytosol] => Maltose 6-phosphate [cytosol] + Pyruvate [cytosol]
   Genes: unknown gene and SPAR31_RS09845 and SPAR31_RS07845 and SPAR31_RS07845
   MetaNetX MNXR3404

91. mannotriose transport via ABC transporter
   ATP [cytosol] + H2O [cytosol] + mannotriose (beta-1,4) [extracellular space] => ADP [cytosol] + H+ [cytosol] + mannotriose (beta-1,4) [cytosol] + phosphate [cytosol]

92. D-mannose transport via PEP:Pyr PTS
   D-Mannose [extracellular space] + Phosphoenolpyruvate [cytosol] => D-Mannose 6-phosphate [cytosol] + Pyruvate [cytosol]
   Genes: (SPAR31_RS13260 or SPAR31_RS05620) or (SPAR31_RS09845 and unknown gene and SPAR31_RS05630 and SPAR31_RS05630 and (SPAR31_RS05625 or SPAR31_RS13265))
   MetaNetX MNXR3429

93. D-Mannose Transport via Sodium Symport
   D-Mannose [extracellular space] + Sodium [extracellular space] <=> D-Mannose [cytosol] + Sodium [cytosol]
   MetaNetX MNXR101404

94. L-methionyl-L-alanine transport via ABC system
   ATP [cytosol] + H2O [cytosol] + L-methionyl-L-alanine [extracellular space] => ADP [cytosol] + H+ [cytosol] + L-methionyl-L-alanine [cytosol] + phosphate [cytosol]
   Genes: SPAR31_RS14510 or (SPAR31_RS10455 or SPAR31_RS14520) or (SPAR31_RS0103580 or SPAR31_RS14515) or (SPAR31_RS08285 or SPAR31_RS11895 or SPAR31_RS06205 or SPAR31_RS14530)
   MetaNetX MNXR79907

95. D-methionine transport via ABC system
   ATP [cytosol] + H2O [cytosol] + D-Methionine [extracellular space] => ADP [cytosol] + H+ [cytosol] + D-Methionine [cytosol] + phosphate [cytosol]
   Genes: SPAR31_RS05045 and SPAR31_RS05060 and unknown gene
   MetaNetX MNXR3489

96. L-methionine S-oxide transport via ABC system
   ATP [cytosol] + H2O [cytosol] + L-Methionine Sulfoxide [extracellular space] => ADP [cytosol] + H+ [cytosol] + L-Methionine Sulfoxide [cytosol] + phosphate [cytosol]
   Genes: unknown gene and SPAR31_RS05060 and SPAR31_RS05045
   MetaNetX MNXR3496

97. L-methionine R-oxide transport via ABC system
   ATP [cytosol] + H2O [cytosol] + L-methionine-R-sulfoxide [extracellular space] => ADP [cytosol] + H+ [cytosol] + L-methionine-R-sulfoxide [cytosol] + phosphate [cytosol]
   Genes: SPAR31_RS05045 and SPAR31_RS05060 and unknown gene
   MetaNetX MNXR27805

98. L-methionine transport via ABC system
   ATP [cytosol] + H2O [cytosol] + L-methionine [extracellular space] => ADP [cytosol] + H+ [cytosol] + L-methionine [cytosol] + phosphate [cytosol]
   Genes: 760772.3.139_25.peg or 760772.3.141_23.peg or 760772.3.142_24.peg or 760772.3.2201_23.peg or 760772.3.2292_23.peg or 760772.3.487_26.peg or 760772.3.489_27.peg or 760772.3.490_28.peg or 760772.3.691_23.peg or 760772.3.779_23.peg or 760772.3.780_23.peg
   MetaNetX MNXR3503

99. Menaquinone secretion (menaquinone 7)
   Menaquinone 7 [extracellular space] => Menaquinone 7 [cytosol]
   MetaNetX MNXR80882

100. mannitol transport via PEP:Pyr PTS
   D-Mannitol [extracellular space] + Phosphoenolpyruvate [cytosol] => D-Mannitol 1-phosphate [cytosol] + Pyruvate [cytosol]
   Genes: unknown genes and SPAR31_RS09845 and unknown genes
   MetaNetX MNXR38088

101. manganese transport via ABC system, EC 3.6.3.35
   ATP [cytosol] + H2O [cytosol] + Mn2+ [extracellular space] => ADP [cytosol] + H+ [cytosol] + Mn2+ [cytosol] + phosphate [cytosol]
   Genes: SPAR31_RS12455 and SPAR31_RS12445 and unknown gene and SPAR31_RS12450
   MetaNetX MNXR19986

102. Nicotinic acid transport in via ABC transporter
   ATP [cytosol] + H2O [cytosol] + Nicotinate [extracellular space] => ADP [cytosol] + H+ [cytosol] + Nicotinate [cytosol] + phosphate [cytosol]
   Genes: 760772.3.1250.peg

103. Sodium Proton Antiporter (H:Na Is 1:1)
   H+ [extracellular space] + Sodium [cytosol] <=> H+ [cytosol] + Sodium [extracellular space]
   Genes: SPAR31_RS07395 or (unknown gene and SPAR31_RS07395)
   MetaNetX MNXR101803

104. Nicotinamide transport by proton symport reversible
   H+ [cytosol] + Nicotinamide [cytosol] <=> H+ [extracellular space] + Nicotinamide [extracellular space]
   MetaNetX MNXR29121

105. Transport of Ammonium ion, EC 3.2.1.18
   Ammonium [extracellular space] <=> Ammonium [cytosol]
   MetaNetX MNXR82602

106. NMN permease
   NMN [extracellular space] => NMN [cytosol]
   Genes: 760772.3.2173_8.peg
   MetaNetX MNXR3830

107. O2 transport in via diffusion
   O2 [extracellular space] => O2 [cytosol]

108. Lead (Pb+2) ABC transporter
   ATP [cytosol] + H2O [cytosol] + Lead [cytosol] => ADP [cytosol] + H+ [cytosol] + Lead [extracellular space] + phosphate [cytosol]
   Genes: SPAR31_RS07710 or SPAR31_RS12950
   MetaNetX MNXR94339

109. phosphate transport via ABC system, EC 3.6.3.27
   ATP [cytosol] + H2O [cytosol] + phosphate [extracellular space] => ADP [cytosol] + H+ [cytosol] + 2 phosphate [cytosol]
   Genes: (SPAR31_RS11225 or SPAR31_RS12885 or SPAR31_RS11230) and (SPAR31_RS11240 or SPAR31_RS12875) and (SPAR31_RS11235 or SPAR31_RS12880) and (SPAR31_RS11245 or SPAR31_RS12870)
   MetaNetX MNXR4293

110. PIt7ir
   3 Sodium [extracellular space] + phosphate [extracellular space] => 3 Sodium [cytosol] + phosphate [cytosol]
   Genes: SPAR31_RS06695

111. Pantothenate transport via ECF transporter
   ATP [cytosol] + H2O [cytosol] + (R)-Pantothenate [extracellular space] => ADP [cytosol] + H+ [cytosol] + phosphate [cytosol] + (R)-Pantothenate [cytosol]

112. L-proline transport via ABC system
   ATP [cytosol] + H2O [cytosol] + L-proline [extracellular space] => ADP [cytosol] + H+ [cytosol] + phosphate [cytosol] + L-proline [cytosol]
   Genes: SPAR31_RS14375 or SPAR31_RS14370
   MetaNetX MNXR4453

113. Putrescine-ABC transport, EC 3.6.3.31
   ATP [cytosol] + H2O [cytosol] + Putrescine [extracellular space] => ADP [cytosol] + H+ [cytosol] + phosphate [cytosol] + Putrescine [cytosol]
   Genes: SPAR31_RS11170 and unknown genes and SPAR31_RS11180 and unknown gene and SPAR31_RS11165 and SPAR31_RS11175
   MetaNetX MNXR29076

114. Pyridoxine transport via ECF transporter
   ATP [cytosol] + H2O [cytosol] + Pyridoxine [extracellular space] => ADP [cytosol] + H+ [cytosol] + phosphate [cytosol] + Pyridoxine [cytosol]
   Genes: 760772.3.1729_18.peg

115. Ubiquinone-8 uptake via ABC transporter
   ATP [cytosol] + H2O [cytosol] + Ubiquinone-8 [extracellular space] => ADP [cytosol] + H+ [cytosol] + phosphate [cytosol] + Ubiquinone-8 [cytosol]

116. raffinose transport via ABC system (import)
   ATP [cytosol] + H2O [cytosol] + Raffinose [extracellular space] => ADP [cytosol] + H+ [cytosol] + phosphate [cytosol] + Raffinose [cytosol]

117. riboflavin transport in via proton symport reversible
   H+ [extracellular space] + Riboflavin [extracellular space] <=> H+ [cytosol] + Riboflavin [cytosol]
   Genes: SPAR31_RS06665
   MetaNetX MNXR4624

118. salicin transport via PEP:Pyr PTS
   Phosphoenolpyruvate [cytosol] + Salicin [extracellular space] => Pyruvate [cytosol] + Salicin 6-phosphate [cytosol]
   Genes: unknown gene and SPAR31_RS09845 and SPAR31_RS07055 and SPAR31_RS07055 and SPAR31_RS07055
   MetaNetX MNXR55898

119. D sorbitol transport via PEPPyr PTS
   Phosphoenolpyruvate [cytosol] + D-glucitol [extracellular space] => Pyruvate [cytosol] + D-Sorbitol 6-phosphate [cytosol]
   Genes: unknown genes and SPAR31_RS09845 and unknown gene
   MetaNetX MNXR4785

120. Siroheme transport via ABC system
   ATP [cytosol] + H2O [cytosol] + Siroheme [extracellular space] => ADP [cytosol] + H+ [cytosol] + phosphate [cytosol] + Siroheme [cytosol]

121. sulfate transport in via proton symport
   H+ [extracellular space] + sulfate [extracellular space] <=> H+ [cytosol] + sulfate [cytosol]
   MetaNetX MNXR4870

122. spermidine transport via ABC system, EC 3.6.3.31
   ATP [cytosol] + H2O [cytosol] + Spermidine [extracellular space] => ADP [cytosol] + H+ [cytosol] + phosphate [cytosol] + Spermidine [cytosol]
   Genes: SPAR31_RS11175 and unknown gene and SPAR31_RS11165 and SPAR31_RS11180 and SPAR31_RS11170 and unknown genes
   MetaNetX MNXR29075

123. stachyose transport via ABC system (import)
   ATP [cytosol] + H2O [cytosol] + Stachyose [extracellular space] => ADP [cytosol] + H+ [cytosol] + phosphate [cytosol] + Stachyose [cytosol]

124. Succinate transport via diffusion
   Succinate [cytosol] <=> Succinate [extracellular space]

125. sucrose transport via PEP:Pyr PTS, EC 2.7.1.69
   Phosphoenolpyruvate [cytosol] + Sucrose [extracellular space] => Pyruvate [cytosol] + Sucrose 6-phosphate [cytosol]
   Genes: unknown gene and SPAR31_RS09845 and SPAR31_RS12815 and SPAR31_RS12815
   MetaNetX MNXR4963

126. thiamine transport via ABC system
   ATP [cytosol] + H2O [cytosol] + Thiamin [extracellular space] => ADP [cytosol] + H+ [cytosol] + phosphate [cytosol] + Thiamin [cytosol]
   Genes: 760772.3.1978_25.peg or 760772.3.1979_43.peg or 760772.3.1980_44.peg
   MetaNetX MNXR5051

127. L-threonine reversible transport via proton symport
   H+ [extracellular space] + L-threonine [extracellular space] <=> H+ [cytosol] + L-threonine [cytosol]
   MetaNetX MNXR5067

128. Trimethylamine N-oxide transport via proton symport, reversible
   H+ [extracellular space] + Trimethylamine N-oxide [extracellular space] <=> H+ [cytosol] + Trimethylamine N-oxide [cytosol]

129. Trimethylamine transport via proton symport, reversible
   H+ [extracellular space] + trimethylamine [extracellular space] <=> H+ [cytosol] + trimethylamine [cytosol]

130. trehalose transport via PEP:Pyr PTS, EC 2.7.1.69
   Phosphoenolpyruvate [cytosol] + Trehalose [extracellular space] => Pyruvate [cytosol] + alpha,alpha-Trehalose 6-phosphate [cytosol]
   Genes: SPAR31_RS14485 and unknown gene and SPAR31_RS09845 and SPAR31_RS14485
   MetaNetX MNXR5126

131. uracil transport in via proton symport
   H+ [extracellular space] + uracil [extracellular space] => H+ [cytosol] + uracil [cytosol]
   Genes: SPAR31_RS10335

132. L-valine transport via ABC system
   ATP [cytosol] + H2O [cytosol] + L-valine [extracellular space] => ADP [cytosol] + H+ [cytosol] + phosphate [cytosol] + L-valine [cytosol]
   Genes: 760772.3.743_22.peg or 760772.3.745_23.peg or 760772.3.746_26.peg or 760772.3.747_25.peg or 760772.3.748_24.peg
   MetaNetX MNXR5322

133. L-valine reversible transport via proton symport
   H+ [extracellular space] + L-valine [extracellular space] <=> H+ [cytosol] + L-valine [cytosol]
   Genes: SPAR31_RS07275
   MetaNetX MNXR5323

134. L-Valine Transport in via Sodium Symport
   Sodium [extracellular space] + L-valine [extracellular space] => Sodium [cytosol] + L-valine [cytosol]
   Genes: 760772.3.629_27.peg
   MetaNetX MNXR105189

135. xanthine transport in via proton symport
   H+ [extracellular space] + Xanthine [extracellular space] => H+ [cytosol] + Xanthine [cytosol]
   Genes: 760772.3.2160.peg

136. D-xylose transport via ABC system
   ATP [cytosol] + H2O [cytosol] + aldehydo-D-xylose [extracellular space] => ADP [cytosol] + H+ [cytosol] + phosphate [cytosol] + aldehydo-D-xylose [cytosol]
   MetaNetX MNXR79874

137. Free Diffusion
   formaldehyde [extracellular space] <=> formaldehyde [cytosol]
   MetaNetX MNXR99238

138. Major Facilitator(MFS) TCDB:2.A.1.14.6
   Chloride [extracellular space] <=> Chloride [cytosol]
   MetaNetX MNXR1218

139. 7-Aminoclonazepam transport, reversible, hypothetical reaction
   7-Aminoclonazepam [extracellular space] <=> 7-Aminoclonazepam [cytosol]

140. 7-Amino Nitrozepam transport, reversible, hypothetical reaction
   7-Amino Nitrozepam [extracellular space] <=> 7-Amino Nitrozepam [cytosol]

141. Chloramphenicol transport, reversible, hypothetical reaction
   Chloramphenicol [extracellular space] <=> Chloramphenicol [cytosol]

142. Clonazepam transport, reversible, hypothetical reaction
   Clonazepam [extracellular space] <=> Clonazepam [cytosol]

143. Nitrosochloramphenicol transport, reversible, hypothetical reaction
   Nitrosochloramphenicol [extracellular space] <=> Nitrosochloramphenicol [cytosol]

144. Nitrazepam transport, reversible, hypothetical reaction
   Nitrazepam, Benzalin, Neozepam [extracellular space] <=> Nitrazepam, Benzalin, Neozepam [cytosol]

145. Copper transport via ABC system, EC 3.6.3.4
   ATP [cytosol] + Cu2+ [extracellular space] + H2O [cytosol] => ADP [cytosol] + Cu2+ [cytosol] + H+ [cytosol] + phosphate [cytosol]
   Genes: SPAR31_RS07710 or SPAR31_RS12950
   MetaNetX MNXR19990

146. Copper export via ATPase, EC 3.6.3, 3.6.3.4
   ATP [cytosol] + Cu2+ [cytosol] + H2O [cytosol] => ADP [cytosol] + Cu2+ [extracellular space] + H+ [cytosol] + phosphate [cytosol]
   Genes: SPAR31_RS12950 or SPAR31_RS07710
   MetaNetX MNXR19990

147. magnesium transport via ABC system, EC 3.6.3.2
   ATP [cytosol] + H2O [cytosol] + magnesium [extracellular space] => ADP [cytosol] + H+ [cytosol] + magnesium [cytosol] + phosphate [cytosol]
   MetaNetX MNXR3513

148. magnesium transport in/out via permease (no H+)
   magnesium [cytosol] <=> magnesium [extracellular space]
   Genes: SPAR31_RS13975 or SPAR31_RS05155
   MetaNetX MNXR3516

Genes: SPAR31_RS09845, SPAR31_RS12620, SPAR31_RS14510, SPAR31_RS10455, SPAR31_RS14520, SPAR31_RS0103580, SPAR31_RS14515, SPAR31_RS08285, SPAR31_RS11895, SPAR31_RS06205, SPAR31_RS14530, SPAR31_RS07055, SPAR31_RS04770, SPAR31_RS14555, SPAR31_RS14110, SPAR31_RS14550, SPAR31_RS14560, SPAR31_RS12170, 760772.3.469_30.peg, 760772.3.818_30.peg, 760772.3.776_16.peg, SPAR31_RS12950, SPAR31_RS07710, SPAR31_RS14355, SPAR31_RS05460, SPAR31_RS15310, SPAR31_RS05450, SPAR31_RS15320, SPAR31_RS05455, SPAR31_RS15315, SPAR31_RS05155, SPAR31_RS13975, 760772.3.138_19.peg, 760772.3.621_19.peg, 760772.3.839_22.peg, 760772.3.840_23.peg, 760772.3.841_24.peg, 760772.3.2001_27.peg, 760772.3.2002_27.peg, 760772.3.2003_27.peg, SPAR31_RS07845, 760772.3.1259_24.peg, SPAR31_RS14375, SPAR31_RS14370, SPAR31_RS13370, 760772.3.715_26.peg, 760772.3.716_29.peg, 760772.3.717_28.peg, 760772.3.743_22.peg, 760772.3.745_23.peg, 760772.3.746_26.peg, 760772.3.747_25.peg, 760772.3.748_24.peg, SPAR31_RS07275, 760772.3.629_27.peg, SPAR31_RS04730, SPAR31_RS06625, SPAR31_RS04735, SPAR31_RS06630, SPAR31_RS06620, SPAR31_RS09880, SPAR31_RS0102895, SPAR31_RS09885, 760772.3.468_23.peg, SPAR31_RS12995, SPAR31_RS13000, SPAR31_RS12990, SPAR31_RS13260, SPAR31_RS05620, SPAR31_RS05630, SPAR31_RS05625, SPAR31_RS13265, SPAR31_RS05045, SPAR31_RS05060, 760772.3.139_25.peg, 760772.3.141_23.peg, 760772.3.142_24.peg, 760772.3.2201_23.peg, 760772.3.2292_23.peg, 760772.3.487_26.peg, 760772.3.489_27.peg, 760772.3.490_28.peg, 760772.3.691_23.peg, 760772.3.779_23.peg, 760772.3.780_23.peg, SPAR31_RS12455, SPAR31_RS12445, SPAR31_RS12450, 760772.3.1250.peg, SPAR31_RS07395, 760772.3.2173_8.peg, SPAR31_RS11225, SPAR31_RS12885, SPAR31_RS11230, SPAR31_RS11240, SPAR31_RS12875, SPAR31_RS11235, SPAR31_RS12880, SPAR31_RS11245, SPAR31_RS12870, SPAR31_RS06695, SPAR31_RS11170, SPAR31_RS11180, SPAR31_RS11165, SPAR31_RS11175, 760772.3.1729_18.peg, SPAR31_RS06665, SPAR31_RS12815, 760772.3.1978_25.peg, 760772.3.1979_43.peg, 760772.3.1980_44.peg, SPAR31_RS14485, SPAR31_RS10335, 760772.3.2160.peg, SPAR31_RS13325, SPAR31_RS13320, 760772.3.1928.peg

Subsystem: Transport, extracellular